One subsystem of SRR22360830_bin.16 (ParkinsonLab/Chicken_microbiome), a genome-scale metabolic model of an organism or community that the file does not name: 27 reactions and 2 genes.

reaction | equation | compartment | EC | gene rule | PMID
NAD+ phosphohydrolase | H2O + NAD → 2 H+ + AMP + Nicotinamide ribonucleotide | cytosol | 3.6.1.23, 3.6.1.9, 3.6.1.19 | k141_55764_3429_4166 | -
ATP:2'-deoxy-5-hydroxymethylcytidine-5'-diphosphate phosphotransferase | ATP + 2'-Deoxy-5-hydroxymethylcytidine-5'-diphosphate ⇌ ADP + 2'-Deoxy-5-hydroxymethylcytidine-5'-triphosphate | cytosol | 2.7.4.6 | k141_115664_563_1192 | -
ATP:UDP phosphotransferase | ATP + UDP ⇌ ADP + UTP | cytosol | 2.7.4.6 | k141_115664_563_1192 | -
Uridine triphosphate pyrophosphohydrolase | H2O + UTP → PPi + 2 H+ + UMP | cytosol | 3.6.1.23, 3.6.1.9, 3.6.1.19 | k141_55764_3429_4166 | -
FAD nucleotidohydrolase | H2O + FAD → 2 H+ + AMP + FMN | cytosol | 3.6.1.23, 3.6.1.9, 3.6.1.19 | k141_55764_3429_4166 | -
UDP-glucose glucophosphohydrolase | H2O + UDP-glucose → 2 H+ + UMP + Glucose-1-phosphate | cytosol | 3.6.1.23, 3.6.1.9, 3.6.1.19 | k141_55764_3429_4166 | -
ATP:GDP phosphotransferase | ATP + GDP ⇌ ADP + GTP | cytosol | 2.7.4.6 | k141_115664_563_1192 | -
ATP:nucleoside-diphosphate phosphotransferase | ATP + NDP ⇌ ADP + NTP | cytosol | 2.7.4.6 | k141_115664_563_1192 | -
GTP diphosphohydrolase (diphosphate-forming) | H2O + GTP → PPi + 2 H+ + GMP | cytosol | 3.6.1.23, 3.6.1.9, 3.6.1.19 | k141_55764_3429_4166 | -
3'-phosphoadenylyl-sulfate sulfohydrolase | H2O + 3-phosphoadenylylsulfate → 2 H+ + Adenosine 3-5-bisphosphate + Sulfate | cytosol | 3.6.1.23, 3.6.1.9, 3.6.1.19 | k141_55764_3429_4166 | -
ATP:CDP phosphotransferase | ATP + CDP ⇌ ADP + CTP | cytosol | 2.7.4.6 | k141_115664_563_1192 | -
ATP:IDP phosphotransferase | ATP + IDP ⇌ ADP + ITP | cytosol | 2.7.4.6 | k141_115664_563_1192 | -
Inosine 5'-triphosphate pyrophosphohydrolase | H2O + ITP → PPi + 2 H+ + IMP | cytosol | 3.6.1.23, 3.6.1.9, 3.6.1.19 | k141_55764_3429_4166 | -
ATP:dADP phosphotransferase | ATP + dADP ⇌ ADP + dATP | cytosol | 2.7.4.6 | k141_115664_563_1192 | -
ATP:dGDP phosphotransferase | ATP + dGDP ⇌ ADP + dGTP | cytosol | 2.7.4.6 | k141_115664_563_1192 | -
2'-Deoxyguanosine 5'-triphosphate diphosphohydrolase | H2O + dGTP → PPi + 2 H+ + dGMP | cytosol | 3.6.1.23, 3.6.1.9, 3.6.1.19 | k141_55764_3429_4166 | -
ATP:dTDP phosphotransferase | ATP + dTDP ⇌ ADP + TTP | cytosol | 2.7.4.6 | k141_115664_563_1192 | -
ATP:dCDP phosphotransferase | ATP + dCDP ⇌ ADP + dCTP | cytosol | 2.7.4.6 | k141_115664_563_1192 | -
ATP:dUDP phosphotransferase | ATP + dUDP ⇌ ADP + dUTP | cytosol | 2.7.4.6 | k141_115664_563_1192 | -
dUTP nucleotidohydrolase | H2O + dUTP → PPi + 2 H+ + dUMP | cytosol | 3.6.1.23, 3.6.1.9, 3.6.1.19 | k141_55764_3429_4166 | -
XTP pyrophosphohydrolase | H2O + XTP → PPi + 2 H+ + XMP | cytosol | 3.6.1.23, 3.6.1.9, 3.6.1.19 | k141_55764_3429_4166 | -
Deamino-NAD+ nucleotidohydrolase | H2O + Deamido-NAD → 2 H+ + AMP + Nicotinate ribonucleotide | cytosol | 3.6.1.23, 3.6.1.9, 3.6.1.19 | k141_55764_3429_4166 | -
Dephospho-CoA nucleotidohydrolase | H2O + Dephospho-CoA → 2 H+ + AMP + Phosphopantetheine | cytosol | 3.6.1.23, 3.6.1.9, 3.6.1.19 | k141_55764_3429_4166 | -
ATP:dIDP phosphotransferase | ATP + dIDP ⇌ ADP + dITP | cytosol | 2.7.4.6 | k141_115664_563_1192 | -
2'-Deoxyinosine-5'-triphosphate pyrophosphohydrolase | H2O + dITP → PPi + 2 H+ + dIMP | cytosol | 3.6.1.23, 3.6.1.9, 3.6.1.19 | k141_55764_3429_4166 | -
Dinucleotide nucleotidohydrolase | H2O + Dinucleotide → 2 Mononucleotide | cytosol | 3.6.1.23, 3.6.1.9, 3.6.1.19 | k141_55764_3429_4166 | -
inosine triphosphate pyrophosphatase | H2O + 6-Thioinosine-5'-triphosphate → PPi + H+ + 6-Thioinosine 5'-monophosphate | cytosol | 3.6.1.23, 3.6.1.9, 3.6.1.19 | k141_55764_3429_4166 | -

Subsystem: pyrimidine deoxyribonucleotides de novo biosynthesis III